SRR9220809.asm1 (Gibbons-Lab/2021_microbiome_course_data): Folate Metabolism
Organism: an organism or community that the file does not name
13 reactions and 11 genes.
The model file names no subsystems; reactions are grouped by the subsystem or pathway that their identifiers have in BiGG, VMH, KEGG or MetaCyc, so a group may be only a fragment of its pathway.

1. Folate reductase (FOLR2), EC 1.5.1.3
   Folate + NADPH + H+ => 7,8-Dihydrofolate + NADP+  (cytosol)
   Genes: k141_34_72

2. Formate-tetrahydrofolate ligase (FTHFLi), EC 6.3.4.3
   ATP + Formate + 5,6,7,8-Tetrahydrofolate => 10-Formyltetrahydrofolate + ADP + Phosphate  (cytosol)
   Genes: k141_34_294 or k141_35_312

3. Methenyltetrahydrofolate cyclohydrolase (MTHFC), EC 1.5.1.15, 3.5.4.9
   H2O + 5,10-Methenyltetrahydrofolate <=> 10-Formyltetrahydrofolate + H+  (cytosol)
   Genes: k141_34_294 or k141_35_312

4. Glycine Cleavage System (GLYCL), EC 1.4.4.2, 1.8.1.4, 2.1.2.10
   Glycine + NAD+ + 5,6,7,8-Tetrahydrofolate => CO2 + 5,10-Methylenetetrahydrofolate + NADH + Ammonium  (cytosol)
   Genes: k141_12_67 or (k141_12_67 and k141_20_57)

5. Methylenetetrahydrofolate dehydrogenase (NADP) (MTHFD), EC 1.5.1.5
   5,10-Methylenetetrahydrofolate + NADP+ <=> 5,10-Methenyltetrahydrofolate + NADPH  (cytosol)
   Genes: k141_34_294 or k141_35_312

6. Methenyltetrahydrofolate cyclohydrolase (MTHFC_1), EC 1.5.1.15, 3.5.4.9
   H2O + 5,10-Methenyltetrahydrofolate => 10-Formyltetrahydrofolate + H+  (cytosol)
   Genes: k141_35_312

7. Tetrahydrofolate aminomethyltransferase (THFAT), EC 2.1.2.10
   H2O + 5,10-Methenyltetrahydrofolate => 5-Formyltetrahydrofolate + H+  (cytosol)
   Genes: k141_20_5

8. 5 formethyltetrahydrofolate cyclo ligase (FTHFCL), EC 6.3.3.2
   5-Formyltetrahydrofolate + ATP => ADP + 5,10-Methenyltetrahydrofolate + Phosphate  (cytosol)
   Genes: k141_34_176

9. Methylenetetrahydrofolate dehydrogenase  NAD (MTHFD2i), EC 1.5.1.15
   5,10-Methylenetetrahydrofolate + NAD+ => 5,10-Methenyltetrahydrofolate + NADH  (cytosol)
   Genes: k141_35_312

10. 5,10-methylenetetrahydrofolate reductase (NADH) (MTHFR2), EC 1.5.1.20
   2 H+ + 5,10-Methylenetetrahydrofolate + NADH => 5-Methyltetrahydrofolate + NAD+  (cytosol)
   Genes: k141_35_205

11. 5 10 methylenetetrahydrofolatereductase  NADPH (MTHFR3), EC 1.5.1.20
   2 H+ + 5,10-Methylenetetrahydrofolate + NADPH => 5-Methyltetrahydrofolate + NADP+  (cytosol)
   Genes: k141_35_205

12. 2-amino-4-hydroxy-6-hydroxymethyldihydropteridine diphosphokinase (HPPK)
   2 Amino 4 hydroxy 6 hydroxymethyl 7 8 dihydropteridine + ATP => 2 Amino 4 hydroxy 6 hydroxymethyl 7 8 dihydropteridine diphosphate + AMP + H+  (cytosol)
   Genes: k141_34_49 or k141_34_50 or k141_34_51

13. Dihydropteroate synthase (FOLD3), EC 2.5.1.15
   2 Amino 4 hydroxy 6 hydroxymethyl 7 8 dihydropteridine diphosphate + 4-Aminobenzoate => Dihydropteroate + Diphosphate  (cytosol)
   Genes: k141_34_50

Genes: k141_34_50, k141_34_72, k141_34_176, k141_34_294, k141_35_312, k141_12_67, k141_20_57, k141_34_49, k141_34_51, k141_35_205, k141_20_5